# Taurine and hypotaurine metabolism - Aeromonas sp. ASNIH5
KEGG pathway aes00430
Organism: Aeromonas sp. ASNIH5 (Prokaryotes > Bacteria > other Gammaproteobacteria > Aeromonas)
Genes are placed on KEGG's reference pathway by orthology. The organism may not use every step.
Class: Metabolism > Metabolism of other amino acids

Phosphate acetyltransferase-acetate kinase pathway, acetyl-CoA => acetate (module M00579, complete in this genome)
1) Acetyl-CoA <=> Acetyl phosphate. Acetyl-CoA + Orthophosphate <=> CoA + Acetyl phosphate (R00230, EC 2.3.1.8). Catalysed by phosphate acetyltransferase: C2U30_18910.
2) Acetyl phosphate <=> Acetate. ATP + Acetate <=> ADP + Acetyl phosphate (R00315, EC 2.7.2.1). Catalysed by acetate kinase: C2U30_09925, C2U30_18915, C2U30_09565.

Further reactions
* L-Cysteate => Taurine. L-Cysteate <=> Taurine + CO2 (R01682, EC 4.1.1.15). Catalysed by glutamate decarboxylase: C2U30_09980.
* L-Glutamate => 2-Oxoglutarate. L-Glutamate + NAD+ + H2O <=> 2-Oxoglutarate + Ammonia + NADH + H+ (R00243, EC 1.4.1.2). Catalysed by glutamate dehydrogenase: C2U30_02590.
* Taurine => 5-L-Glutamyl-taurine. (5-L-Glutamyl)-peptide + Taurine <=> Peptide + 5-L-Glutamyl-taurine (R01687, EC 2.3.2.2). Catalysed by gamma-glutamyltranspeptidase / glutathione hydrolase: ggt (C2U30_21245).
* L-Alanine <=> Pyruvate. L-Alanine + NAD+ + H2O <=> Pyruvate + Ammonia + NADH + H+ (R00396, EC 1.4.1.1). Catalysed by alanine dehydrogenase: ald (C2U30_04235).
* 3-Sulfino-L-alanine => Hypotaurine. 3-Sulfino-L-alanine <=> Hypotaurine + CO2 (R02466, EC 4.1.1.15). Catalysed by glutamate decarboxylase: C2U30_09980.

Compounds on the reference map, across all species
Pyruvate; Acetyl-CoA; L-Glutamate; 2-Oxoglutarate; Acetate; L-Alanine; Acetaldehyde; Sulfite; L-Cysteine; Acetyl phosphate; Taurine; L-Cysteate; Hypotaurine; Sulfoacetaldehyde; 3-Sulfino-L-alanine; Cysteamine; Taurocyamine; N-Phosphotaurocyamine; Taurocholate; 2-Hydroxyethanesulfonate; 5-L-Glutamyl-taurine; Aminoacetaldehyde; Sulfoacetate; Sulfoacetyl-CoA

Modules complete in this genome
* Phosphate acetyltransferase-acetate kinase pathway, acetyl-CoA => acetate (M00579)

Related pathways
* Cysteine and methionine metabolism; Cyanoamino acid metabolism; Glutathione metabolism; Pyruvate metabolism; Sulfur metabolism
